One subsystem of AGORA2 Enterococcus faecium 1231502, a genome-scale metabolic model of Enterococcus faecium 1231502, version 2.01: 135 reactions and 59 genes.

1. 14-methyl-hexa-decanoyl-ACP[acyl-carrier-protein] transferase, EC 2.3.1.180
   14-methyl-hexa-decanoyl-ACP + CoA ⇌ acyl carrier protein + fa12coa,Anteiso-C17:0 CoA Anteisoheptadecanoyl-CoA  (cytosol)
   Genes: EFQG_RS17255 or WP_002287616.1 or EFQG_RS10125

2. 2-methylbutanoyl-CoA[acyl-carrier-protein] transferase, EC 2.3.1.180
   2-methylbutanoyl-CoA(4-) + acyl carrier protein ⇌ 2-methylbutanoyl-ACP,2-methylbutyryl-ACP + CoA  (cytosol)
   Genes: EFQG_RS10125 or WP_002287616.1 or EFQG_RS17255

3. 12-methyl-tetra-decanoyl-ACP[acyl-carrier-protein] transferase, EC 2.3.1.180
   12-methyl-tetra-decanoyl-ACP + CoA ⇌ acyl carrier protein + fa4coa,Anteiso-C15:0 CoA Anteisopentadecanoyl-CoA  (cytosol)
   Genes: EFQG_RS10125 or WP_002287616.1 or EFQG_RS17255

4. 2-methylpropionyl-CoA[acyl-carrier-protein] transferase, EC 2.3.1.180
   acyl carrier protein + isobutyryl-CoA(4-) ⇌ 2-methylpropionyl-ACP,isobutyryl-ACP + CoA  (cytosol)
   Genes: WP_002287616.1 or EFQG_RS10125 or EFQG_RS17255

5. 14-methyl-pentadecanoyl-ACP[acyl-carrier-protein] transferase, EC 2.3.1.180
   14-methyl-pentadecanoyl-ACP + CoA ⇌ acyl carrier protein + fa6coa,Iso-C16:0 CoA Isohexadecanoyl-CoA  (cytosol)
   Genes: EFQG_RS17255 or WP_002287616.1 or EFQG_RS10125

6. 15-methyl-hexa-decanoyl-ACP[acyl-carrier-protein] transferase, EC 2.3.1.180
   15-methyl-hexa-decanoyl-ACP + CoA ⇌ acyl carrier protein + fa11coa, Iso-C17:0 CoA Isoheptadecanoyl-CoA  (cytosol)
   Genes: WP_002287616.1 or EFQG_RS10125 or EFQG_RS17255

7. 13-methyl-tetra-decanoyl-ACP[acyl-carrier-protein] transferase, EC 2.3.1.180
   13-methyl-tetra-decanoyl-ACP + CoA ⇌ acyl carrier protein + fa3coa,Iso-C15:0 CoA Isopentadecanoyl-CoA  (cytosol)
   Genes: EFQG_RS17255 or EFQG_RS10125 or WP_002287616.1

8. 12-methyl-tridecanoyl-ACP[acyl-carrier-protein] transferase, EC 2.3.1.180
   12-methyl-tridecanoyl-ACP + CoA ⇌ acyl carrier protein + fa1coa,Iso-C14:0 CoA Isotetradecanoyl-CoA  (cytosol)
   Genes: EFQG_RS17255 or EFQG_RS10125 or WP_002287616.1

9. 3-methylbutanoyl-CoA[acyl-carrier-protein] transferase, EC 2.3.1.180
   acyl carrier protein + Isovaleryl-CoA ⇌ 3-methylbutanoyl-ACP,isovaleryl-ACP + CoA  (cytosol)
   Genes: EFQG_RS17255 or WP_002287616.1 or EFQG_RS10125

10. hexadecanoyl-ACP[acyl-carrier-protein] transferase, EC 2.3.1.180
   CoA + Palmitoyl-ACP (n-C16:0ACP) ⇌ acyl carrier protein + Palmitoyl-CoA (n-C16:0CoA)  (cytosol)
   Genes: EFQG_RS17255 or EFQG_RS10125 or WP_002287616.1

11. stearyl-ACP[acyl-carrier-protein] transferase, EC 2.3.1.180
   CoA + Octadecanoyl-ACP (n-C18:0ACP) ⇌ acyl carrier protein + Stearoyl-CoA (n-C18:0CoA)  (cytosol)
   Genes: EFQG_RS10125 or WP_002287616.1 or EFQG_RS17255

12. tetradecanoyl-ACP[acyl-carrier-protein] transferase, EC 2.3.1.180
   CoA + Myristoyl-ACP (n-C14:0ACP) ⇌ acyl carrier protein + Tetradecanoyl-CoA (n-C14:0CoA)  (cytosol)
   Genes: WP_002287616.1 or EFQG_RS10125 or EFQG_RS17255

13. myristoyl-1-acylglycerol-3-phosphate O-acyltransferase, EC 2.3.1.51
   1-tetradecanoyl-sn-glycerol 3-phosphate + Tetradecanoyl-CoA (n-C14:0CoA) → CoA + 1,2-ditetradecanoyl-sn-glycerol 3-phosphate  (cytosol)
   Genes: EFQG_RS12960 or E6A31_RS11725 [WP_002288956.1]

14. CDP-diacylglycerol synthetase (n-C14:0), EC 2.7.7.41
   CTP + H+ + 1,2-ditetradecanoyl-sn-glycerol 3-phosphate → CDP-1,2-ditetradecanoylglycerol + Diphosphate  (cytosol)
   Genes: E6A31_RS07860 [WP_002294135.1] or EFQG_RS16860

15. Phosphatidylglycerol synthase (n-C14:0), EC 2.7.8.5
   CDP-1,2-ditetradecanoylglycerol + Glycerol 3-phosphate → CMP + H+ + Phosphatidylglycerophosphate (ditetradecanoyl, n-C14:0)  (cytosol)
   Genes: pgsA [WP_002296025.1] or EFQG_RS10300 or EFQG_RS14840

16. phosphatidylglycerol phosphate phosphatase (n-C14:0), EC 3.1.3.27
   H2O + Phosphatidylglycerophosphate (ditetradecanoyl, n-C14:0) → Phosphatidylglycerol (ditetradecanoyl, n-C14:0) + phosphate  (cytosol)
   Genes: E6A31_RS10080 [WP_002287163.1]

17. myristoyl-cardiolipin synthase, EC 2.7.8.-
   2 Phosphatidylglycerol (ditetradecanoyl, n-C14:0) ⇌ cardiolipin (tetratetradecanoyl, n-C14:0) + Glycerol  (cytosol)
   Genes: EFQG_RS08435 or EFQG_RS15790

18. palmitoyl-cardiolipin synthase, EC 2.7.8.-
   2 Phosphatidylglycerol (dihexadecanoyl, n-C16:0) ⇌ cardiolipin (tetrahexadecanoyl, n-C16:0) + Glycerol  (cytosol)
   Genes: EFQG_RS15790 or EFQG_RS08435

19. stearoyl-cardiolipin synthase, EC 2.7.8.-
   2 Phosphatidylglycerol (dioctadecanoyl, n-C18:0) ⇌ cardiolipin (tetraoctadecanoyl, n-C18:0) + Glycerol  (cytosol)
   Genes: EFQG_RS08435 or EFQG_RS15790

20. anteisopentadecanoyl-cardiolipin synthase, EC 2.7.8.-
   2 Phosphatidylglycerol (12-methyl-tetradecanoyl, anteiso-C15) ⇌ cardiolipin (12-methyl-tetradecanoyl, anteiso-C15) + Glycerol  (cytosol)
   Genes: EFQG_RS15790 or EFQG_RS08435

21. anteisoheptadecanoyl-cardiolipin synthase, EC 2.7.8.-
   2 Phosphatidylglycerol (14-methyl-hexadecanoyl, anteiso-C17) ⇌ cardiolipin (14-methyl-hexadecanoyl, anteiso-C17) + Glycerol  (cytosol)
   Genes: EFQG_RS08435 or EFQG_RS15790

22. isotetradecanoyl-cardiolipin synthase, EC 2.7.8.-
   2 Phosphatidylglycerol (12-methyltridecanoyl, iso-C14) ⇌ cardiolipin (12-methyl-tridecanoyl, iso-C14) + Glycerol  (cytosol)
   Genes: EFQG_RS15790 or EFQG_RS08435

23. isopentadecanoyl-cardiolipin synthase, EC 2.7.8.-
   2 Phosphatidylglycerol (13-methyltetradecanoyl, iso-C15) ⇌ cardiolipin (13-methyl-tetradecanoyl, iso-C15) + Glycerol  (cytosol)
   Genes: EFQG_RS15790 or EFQG_RS08435

24. isohexadecanoyl-cardiolipin synthase, EC 2.7.8.-
   2 Phosphatidylglycerol (14-methylpentadecanoyl, iso-C16) ⇌ cardiolipin (14-methyl-pentadecanoyl, iso-C16) + Glycerol  (cytosol)
   Genes: EFQG_RS15790 or EFQG_RS08435

25. isoheptadecanoyl-cardiolipin synthase, EC 2.7.8.-
   2 Phosphatidylglycerol (15-methyl-hexadecanoyl, iso-C17) ⇌ cardiolipin (15-methyl-hexadecanoyl, iso-C17) + Glycerol  (cytosol)
   Genes: EFQG_RS15790 or EFQG_RS08435

26. Glycerol dehydrogenase, EC 1.1.1.6
   Glycerol + NAD+ → glycerone + H+ + NADH  (cytosol)
   Genes: (EFQG_RS13705 or E6A31_RS10395 [WP_002303623.1]) or (EFQG_RS13705 or E6A31_RS10395 [WP_002303623.1])

27. Glycerol Kinase, EC 2.7.1.30
   ATP + Glycerol → ADP + Glycerol 3-phosphate + H+  (cytosol)
   Genes: WP_002294668.1 or EFQG_RS10280

28. glycerol-3-phosphate acyltransferase (C12:0), EC 2.3.1.15
   Dodecanoyl-ACP (n-C12:0ACP) + Glycerol 3-phosphate → 1-acyl-sn-glycerol 3-phosphate(2-) + acyl carrier protein  (cytosol)
   Genes: plsY [WP_002296995.1] or (EFQG_RS08090 and EFQG_RS09240)

29. 1-tetradecanoyl-sn-glycerol 3-phosphate O-acyltransferase (n-C12:0), EC 2.3.1.51
   1-acyl-sn-glycerol 3-phosphate(2-) + Dodecanoyl-ACP (n-C12:0ACP) → acyl carrier protein + 1,2-didodecanoyl-sn-glycerol 3-phosphate  (cytosol)
   Genes: EFQG_RS12960 or E6A31_RS11725 [WP_002288956.1]

30. CDP-diacylglycerol synthetase (n-C12:0), EC 2.7.7.41
   CTP + H+ + 1,2-didodecanoyl-sn-glycerol 3-phosphate → CDP-1,2-didodecanoylglycerol + Diphosphate  (cytosol)
   Genes: E6A31_RS07860 [WP_002294135.1] or EFQG_RS16860

31. Phosphatidylglycerol synthase (n-C12:0), EC 2.7.8.5
   CDP-1,2-didodecanoylglycerol + Glycerol 3-phosphate → CMP + H+ + Phosphatidylglycerophosphate (didodecanoyl, n-C12:0)  (cytosol)
   Genes: EFQG_RS14840 or EFQG_RS10300 or pgsA [WP_002296025.1]

32. phosphatidylglycerol phosphate phosphatase (n-C14:0), EC 3.1.3.27
   H2O + Phosphatidylglycerophosphate (didodecanoyl, n-C12:0) → Phosphatidylglycerol (didodecanoyl, n-C12:0) + phosphate  (cytosol)
   Genes: E6A31_RS10080 [WP_002287163.1]

33. glycerol-3-phosphate acyltransferase (C14:0), EC 2.3.1.15
   Glycerol 3-phosphate + Myristoyl-ACP (n-C14:0ACP) → 1-tetradecanoyl-sn-glycerol 3-phosphate + acyl carrier protein  (cytosol)
   Genes: plsY [WP_002296995.1] or (EFQG_RS09240 and EFQG_RS08090)

34. 1-tetradecanoyl-sn-glycerol 3-phosphate O-acyltransferase (n-C14:0), EC 2.3.1.51
   1-tetradecanoyl-sn-glycerol 3-phosphate + Myristoyl-ACP (n-C14:0ACP) → acyl carrier protein + 1,2-ditetradecanoyl-sn-glycerol 3-phosphate  (cytosol)
   Genes: E6A31_RS11725 [WP_002288956.1] or EFQG_RS12960

35. glycerol-3-phosphate acyltransferase (C14:1), EC 2.3.1.15
   Glycerol 3-phosphate + cis-tetradec-7-enoyl-[acyl-carrier protein] (n-C14:1) → 1-tetradec-7-enoyl-sn-glycerol 3-phosphate + acyl carrier protein  (cytosol)
   Genes: plsY [WP_002296995.1] or (EFQG_RS08090 and EFQG_RS09240)

36. 1-tetradec-7-enoyl-sn-glycerol 3-phosphate O-acyltransferase (n-C14:1), EC 2.3.1.51
   1-tetradec-7-enoyl-sn-glycerol 3-phosphate + cis-tetradec-7-enoyl-[acyl-carrier protein] (n-C14:1) → acyl carrier protein + 1,2-ditetradec-7-enoyl-sn-glycerol 3-phosphate  (cytosol)
   Genes: EFQG_RS12960 or E6A31_RS11725 [WP_002288956.1]

37. CDP-diacylglycerol synthetase (n-C14:1), EC 2.7.7.41
   CTP + H+ + 1,2-ditetradec-7-enoyl-sn-glycerol 3-phosphate → CDP-1,2-ditetradec-7-enoylglycerol + Diphosphate  (cytosol)
   Genes: E6A31_RS07860 [WP_002294135.1] or EFQG_RS16860

38. Phosphatidylglycerol synthase (n-C14:1), EC 2.7.8.5
   CDP-1,2-ditetradec-7-enoylglycerol + Glycerol 3-phosphate → CMP + H+ + Phosphatidylglycerophosphate (ditetradec-7-enoyl, n-C14:1)  (cytosol)
   Genes: pgsA [WP_002296025.1] or EFQG_RS14840 or EFQG_RS10300

39. phosphatidylglycerol phosphate phosphatase (n-C14:1), EC 3.1.3.27
   H2O + Phosphatidylglycerophosphate (ditetradec-7-enoyl, n-C14:1) → Phosphatidylglycerol (ditetradec-7-enoyl, n-C14:1) + phosphate  (cytosol)
   Genes: E6A31_RS10080 [WP_002287163.1]

40. glycerol-3-phosphate acyltransferase (C16:0), EC 2.3.1.15
   Glycerol 3-phosphate + Palmitoyl-ACP (n-C16:0ACP) → 1-hexadecanoyl-sn-glycerol 3-phosphate + acyl carrier protein  (cytosol)
   Genes: plsY [WP_002296995.1] or (EFQG_RS08090 and EFQG_RS09240)

41. palmitoyl-1-acylglycerol-3-phosphate O-acyltransferase, EC 2.3.1.51
   1-hexadecanoyl-sn-glycerol 3-phosphate + Palmitoyl-CoA (n-C16:0CoA) → CoA + 1,2-dihexadecanoyl-sn-glycerol 3-phosphate  (cytosol)
   Genes: E6A31_RS11725 [WP_002288956.1] or EFQG_RS12960

42. CDP-diacylglycerol synthetase (n-C16:0), EC 2.7.7.41
   CTP + H+ + 1,2-dihexadecanoyl-sn-glycerol 3-phosphate → CDP-1,2-dihexadecanoylglycerol + Diphosphate  (cytosol)
   Genes: E6A31_RS07860 [WP_002294135.1] or EFQG_RS16860

43. Phosphatidylglycerol synthase (n-C16:0), EC 2.7.8.5
   CDP-1,2-dihexadecanoylglycerol + Glycerol 3-phosphate → CMP + H+ + Phosphatidylglycerophosphate (dihexadecanoyl, n-C16:0)  (cytosol)
   Genes: EFQG_RS10300 or EFQG_RS14840 or pgsA [WP_002296025.1]

44. phosphatidylglycerol phosphate phosphatase (n-C16:0), EC 3.1.3.27
   H2O + Phosphatidylglycerophosphate (dihexadecanoyl, n-C16:0) → Phosphatidylglycerol (dihexadecanoyl, n-C16:0) + phosphate  (cytosol)
   Genes: E6A31_RS10080 [WP_002287163.1]

45. 1-hexadecanoyl-sn-glycerol 3-phosphate O-acyltransferase (n-C16:0), EC 2.3.1.51
   1-hexadecanoyl-sn-glycerol 3-phosphate + Palmitoyl-ACP (n-C16:0ACP) → acyl carrier protein + 1,2-dihexadecanoyl-sn-glycerol 3-phosphate  (cytosol)
   Genes: EFQG_RS12960 or E6A31_RS11725 [WP_002288956.1]

46. glycerol-3-phosphate acyltransferase (C16:1), EC 2.3.1.15
   Glycerol 3-phosphate + cis-hexadec-9-enoyl-[acyl-carrier protein] (n-C16:1) → 1-hexadec-9-enoyl-sn-glycerol 3-phosphate + acyl carrier protein  (cytosol)
   Genes: plsY [WP_002296995.1] or (EFQG_RS08090 and EFQG_RS09240)

47. 1-hexadec-7-enoyl-sn-glycerol 3-phosphate O-acyltransferase (n-C16:1), EC 2.3.1.51
   1-hexadec-9-enoyl-sn-glycerol 3-phosphate + cis-hexadec-9-enoyl-[acyl-carrier protein] (n-C16:1) → acyl carrier protein + 1,2-dihexadec-9-enoyl-sn-glycerol 3-phosphate  (cytosol)
   Genes: E6A31_RS11725 [WP_002288956.1] or EFQG_RS12960

48. CDP-diacylglycerol synthetase (n-C16:1), EC 2.7.7.41
   CTP + H+ + 1,2-dihexadec-9-enoyl-sn-glycerol 3-phosphate → CDP-1,2-dihexadec-9-enoylglycerol + Diphosphate  (cytosol)
   Genes: E6A31_RS07860 [WP_002294135.1] or EFQG_RS16860

49. Phosphatidylglycerol synthase (n-C16:1), EC 2.7.8.5
   CDP-1,2-dihexadec-9-enoylglycerol + Glycerol 3-phosphate → CMP + H+ + Phosphatidylglycerophosphate (dihexadec-9-enoyl, n-C16:1)  (cytosol)
   Genes: pgsA [WP_002296025.1] or EFQG_RS10300 or EFQG_RS14840

50. phosphatidylglycerol phosphate phosphatase (n-C16:1), EC 3.1.3.27
   H2O + Phosphatidylglycerophosphate (dihexadec-9-enoyl, n-C16:1) → Phosphatidylglycerol (dihexadec-9-enoyl, n-C16:1) + phosphate  (cytosol)
   Genes: E6A31_RS10080 [WP_002287163.1]

51. glycerol-3-phosphate acyltransferase (C18:0), EC 2.3.1.15
   Glycerol 3-phosphate + Octadecanoyl-ACP (n-C18:0ACP) → 1-octadecanoyl-sn-glycerol 3-phosphate + acyl carrier protein  (cytosol)
   Genes: plsY [WP_002296995.1] or (EFQG_RS09240 and EFQG_RS08090)

52. stearoyl-1-acylglycerol-3-phosphate O-acyltransferase, EC 2.3.1.51
   1-octadecanoyl-sn-glycerol 3-phosphate + Stearoyl-CoA (n-C18:0CoA) → CoA + 1,2-dioctadecanoyl-sn-glycerol 3-phosphate  (cytosol)
   Genes: E6A31_RS11725 [WP_002288956.1] or EFQG_RS12960

53. CDP-diacylglycerol synthetase (n-C18:0), EC 2.7.7.41
   CTP + H+ + 1,2-dioctadecanoyl-sn-glycerol 3-phosphate → CDP-1,2-dioctadecanoylglycerol + Diphosphate  (cytosol)
   Genes: EFQG_RS16860 or E6A31_RS07860 [WP_002294135.1]

54. Phosphatidylglycerol synthase (n-C18:0), EC 2.7.8.5
   CDP-1,2-dioctadecanoylglycerol + Glycerol 3-phosphate → CMP + H+ + Phosphatidylglycerophosphate (dioctadecanoyl, n-C18:0)  (cytosol)
   Genes: EFQG_RS14840 or EFQG_RS10300 or pgsA [WP_002296025.1]

55. phosphatidylglycerol phosphate phosphatase (n-C18:0), EC 3.1.3.27
   H2O + Phosphatidylglycerophosphate (dioctadecanoyl, n-C18:0) → Phosphatidylglycerol (dioctadecanoyl, n-C18:0) + phosphate  (cytosol)
   Genes: E6A31_RS10080 [WP_002287163.1]

56. Phosphatidylserine syntase (n-C18:0), EC 2.7.8.8
   CDP-1,2-dioctadecanoylglycerol + L-serine → CMP + H+ + phosphatidylserine (dioctadecanoyl, n-C18:0)  (cytosol)

57. Phosphatidylserine decarboxylase (n-C18:0), EC 4.1.1.65
   H+ + phosphatidylserine (dioctadecanoyl, n-C18:0) → CO2 + phosphatidylethanolamine (dioctadecanoyl, n-C18:0)  (cytosol)

58. 1-octadecanoyl-sn-glycerol 3-phosphate O-acyltransferase (n-C18:0), EC 2.3.1.51
   1-octadecanoyl-sn-glycerol 3-phosphate + Octadecanoyl-ACP (n-C18:0ACP) → acyl carrier protein + 1,2-dioctadecanoyl-sn-glycerol 3-phosphate  (cytosol)
   Genes: EFQG_RS12960 or E6A31_RS11725 [WP_002288956.1]

59. glycerol-3-phosphate acyltransferase (C18:1), EC 2.3.1.15
   Glycerol 3-phosphate + cis-octadec-11-enoyl-[acyl-carrier protein] (n-C18:1) → 1-octadec-11-enoyl-sn-glycerol 3-phosphate + acyl carrier protein  (cytosol)
   Genes: plsY [WP_002296995.1] or (EFQG_RS09240 and EFQG_RS08090)

60. 1-octadec-7-enoyl-sn-glycerol 3-phosphate O-acyltransferase (n-C18:1), EC 2.3.1.51
   1-octadec-11-enoyl-sn-glycerol 3-phosphate + cis-octadec-11-enoyl-[acyl-carrier protein] (n-C18:1) → acyl carrier protein + 1,2-dioctadec-11-enoyl-sn-glycerol 3-phosphate  (cytosol)
   Genes: E6A31_RS11725 [WP_002288956.1] or EFQG_RS12960

61. CDP-diacylglycerol synthetase (n-C18:1), EC 2.7.7.41
   CTP + H+ + 1,2-dioctadec-11-enoyl-sn-glycerol 3-phosphate → CDP-1,2-dioctadec-11-enoylglycerol + Diphosphate  (cytosol)
   Genes: EFQG_RS16860 or E6A31_RS07860 [WP_002294135.1]

62. Phosphatidylglycerol synthase (n-C18:1), EC 2.7.8.5
   CDP-1,2-dioctadec-11-enoylglycerol + Glycerol 3-phosphate → CMP + H+ + Phosphatidylglycerophosphate (dioctadec-11-enoyl, n-C18:1)  (cytosol)
   Genes: EFQG_RS14840 or EFQG_RS10300 or pgsA [WP_002296025.1]

63. phosphatidylglycerol phosphate phosphatase (n-C18:1), EC 3.1.3.27
   H2O + Phosphatidylglycerophosphate (dioctadec-11-enoyl, n-C18:1) → Phosphatidylglycerol (dioctadec-11-enoyl, n-C18:1) + phosphate  (cytosol)
   Genes: E6A31_RS10080 [WP_002287163.1]

64. anteisopentadecanoyl-glycerol-3-phosphate O-acyltransferase, EC 2.3.1.15
   fa4coa,Anteiso-C15:0 CoA Anteisopentadecanoyl-CoA + Glycerol 3-phosphate + H+ → 1-anteisopentadecanoyl-sn-glycerol 3-phosphate (12-methyl-tetradecanoyl, anteiso-C15) + CoA  (cytosol)
   Genes: plsY [WP_002296995.1] or (EFQG_RS08090 and EFQG_RS09240)

65. anteisopentadecanoyl-1-acylglycerol-3-phosphate O-acyltransferase, EC 2.3.1.51
   1-anteisopentadecanoyl-sn-glycerol 3-phosphate (12-methyl-tetradecanoyl, anteiso-C15) + fa4coa,Anteiso-C15:0 CoA Anteisopentadecanoyl-CoA → CoA + H+ + 1,2-dianteisopentadecanoyl-sn-glycerol 3-phosphate (12-methyl-tetradecanoyl, anteiso-C15)  (cytosol)
   Genes: E6A31_RS11725 [WP_002288956.1] or EFQG_RS12960

66. anteisopentadecanoyl-phosphatidate cytidylyltransferase, EC 2.7.7.41
   CTP + H+ + 1,2-dianteisopentadecanoyl-sn-glycerol 3-phosphate (12-methyl-tetradecanoyl, anteiso-C15) → CDP-1,2-dianteisopentadecanoylglycerol (12-methyl-tetradecanoyl, anteiso-C15) + Diphosphate  (cytosol)
   Genes: E6A31_RS07860 [WP_002294135.1] or EFQG_RS16860

67. anteisopentadecanoyl-CDPdiacylglycerolsn-glycerol-3-phosphate 3-phosphatidyltransferase, EC 2.7.8.5
   CDP-1,2-dianteisopentadecanoylglycerol (12-methyl-tetradecanoyl, anteiso-C15) + Glycerol 3-phosphate → CMP + H+ + Phosphatidylglycerophosphate (12-methyl-tetradecanoyl, anteiso-C15)  (cytosol)
   Genes: pgsA [WP_002296025.1] or EFQG_RS14840 or EFQG_RS10300

68. anteisopentadecanoyl-Phosphatidylglycerophosphate phosphohydrolase, EC 3.1.3.27
   H2O + Phosphatidylglycerophosphate (12-methyl-tetradecanoyl, anteiso-C15) → Phosphatidylglycerol (12-methyl-tetradecanoyl, anteiso-C15) + phosphate  (cytosol)
   Genes: E6A31_RS10080 [WP_002287163.1]

69. anteisoheptadecanoyl-glycerol-3-phosphate O-acyltransferase, EC 2.3.1.15
   fa12coa,Anteiso-C17:0 CoA Anteisoheptadecanoyl-CoA + Glycerol 3-phosphate → 1-anteisoheptadecanoyl-sn-glycerol 3-phosphate (14-methyl-hexadecanoyl, anteiso-C17) + CoA  (cytosol)
   Genes: plsY [WP_002296995.1] or (EFQG_RS09240 and EFQG_RS08090)

70. anteisoheptadecanoyl-1-acylglycerol-3-phosphate O-acyltransferase, EC 2.3.1.51
   1-anteisoheptadecanoyl-sn-glycerol 3-phosphate (14-methyl-hexadecanoyl, anteiso-C17) + fa12coa,Anteiso-C17:0 CoA Anteisoheptadecanoyl-CoA → CoA + 1,2-dianteisoheptadecanoyl-sn-glycerol 3-phosphate (14-methyl-hexadecanoyl, anteiso-C17)  (cytosol)
   Genes: E6A31_RS11725 [WP_002288956.1] or EFQG_RS12960

71. anteisoheptadecanoyl-phosphatidate cytidylyltransferase, EC 2.7.7.41
   CTP + H+ + 1,2-dianteisoheptadecanoyl-sn-glycerol 3-phosphate (14-methyl-hexadecanoyl, anteiso-C17) → CDP-1,2-dianteisoheptadecanoylglycerol (14-methyl-hexadecanoyl, anteiso-C17) + Diphosphate  (cytosol)
   Genes: E6A31_RS07860 [WP_002294135.1] or EFQG_RS16860

72. anteisoheptadecanoyl-CDPdiacylglycerolsn-glycerol-3-phosphate 3-phosphatidyltransferase, EC 2.7.8.5
   CDP-1,2-dianteisoheptadecanoylglycerol (14-methyl-hexadecanoyl, anteiso-C17) + Glycerol 3-phosphate → CMP + H+ + Phosphatidylglycerophosphate (14-methyl-hexadecanoyl, anteiso-C17)  (cytosol)
   Genes: pgsA [WP_002296025.1] or EFQG_RS14840 or EFQG_RS10300

73. anteisoheptadecanoyl-Phosphatidylglycerophosphate phosphohydrolase, EC 3.1.3.27
   H2O + Phosphatidylglycerophosphate (14-methyl-hexadecanoyl, anteiso-C17) → Phosphatidylglycerol (14-methyl-hexadecanoyl, anteiso-C17) + phosphate  (cytosol)
   Genes: E6A31_RS10080 [WP_002287163.1]

74. anteisoheptadecanoyl-CDPdiacylglycerol-serine O-phosphatidyltransferase, EC 2.7.8.8
   CDP-1,2-dianteisoheptadecanoylglycerol (14-methyl-hexadecanoyl, anteiso-C17) + L-serine → CMP + H+ + Phosphatidylserine (14-methyl-hexadecanoyl, anteiso-C17)  (cytosol)

75. anteisoheptadecanoyl-phosphatidylserine decarboxylase, EC 4.1.1.65
   H+ + Phosphatidylserine (14-methyl-hexadecanoyl, anteiso-C17) → CO2 + Phosphatidylethanolamine (14-methyl-hexadecanoyl, anteiso-C17)  (cytosol)

76. anteisoheptadecanoyl-phosphatidic acid phosphatase, EC 3.1.3.4
   H2O + 1,2-dianteisoheptadecanoyl-sn-glycerol 3-phosphate (14-methyl-hexadecanoyl, anteiso-C17) → 1,2-Dianteisoheptadecanoyl-sn-glycerol + phosphate  (cytosol)

77. anteisoheptadecanoyl-UDP-glucosyltransferase (monoglucosyl)
   1,2-Dianteisoheptadecanoyl-sn-glycerol + UDPglucose ⇌ H+ + Monoglucosyl-1,2 dianteisoheptadecanoylglycerol + UDP  (cytosol)

78. anteisoheptadecanoyl-UDP-glucosyltransferase (diglucosyl)
   Monoglucosyl-1,2 dianteisoheptadecanoylglycerol + UDPglucose ⇌ Diglucosyl-1,2 dianteisoheptadecanoylglycerol + H+ + UDP  (cytosol)

79. anteisoheptadecanoyl-Diacylglycerol kinase, EC 2.7.1.107
   1,2-Dianteisoheptadecanoyl-sn-glycerol + ATP → ADP + H+ + 1,2-dianteisoheptadecanoyl-sn-glycerol 3-phosphate (14-methyl-hexadecanoyl, anteiso-C17)  (cytosol)
   Genes: E6A31_RS02605 [WP_002288550.1] or E6A31_RS07250 [WP_002288343.1] or E6A31_RS11590 [WP_002303130.1] or EFQG_RS16040 or E6A31_RS07520 [WP_002288471.1] or E6A31_RS04595 [WP_002295336.1]

80. isotetradecanoyl-glycerol-3-phosphate O-acyltransferase, EC 2.3.1.15
   Glycerol 3-phosphate + H+ + fa1coa,Iso-C14:0 CoA Isotetradecanoyl-CoA → 1-isotetradecanoyl-sn-glycerol 3-phosphate (12-methyl-tridecanoyl, iso-C14) + CoA  (cytosol)
   Genes: plsY [WP_002296995.1] or (EFQG_RS08090 and EFQG_RS09240)

81. isotetradecanoyl-1-acylglycerol-3-phosphate O-acyltransferase, EC 2.3.1.51
   1-isotetradecanoyl-sn-glycerol 3-phosphate (12-methyl-tridecanoyl, iso-C14) + fa1coa,Iso-C14:0 CoA Isotetradecanoyl-CoA → CoA + H+ + 1,2-diisotetradecanoyl-sn-glycerol 3-phosphate (12-methyl-tridecanoyl, iso-C14)  (cytosol)
   Genes: EFQG_RS12960 or E6A31_RS11725 [WP_002288956.1]

82. isotetradecanoyl-phosphatidate cytidylyltransferase, EC 2.7.7.41
   CTP + H+ + 1,2-diisotetradecanoyl-sn-glycerol 3-phosphate (12-methyl-tridecanoyl, iso-C14) → CDP-1,2-diisotetradecanoylglycerol (12-methyl-tridecanoyl, iso-C14) + Diphosphate  (cytosol)
   Genes: EFQG_RS16860 or E6A31_RS07860 [WP_002294135.1]

83. isotetradecanoyl-CDPdiacylglycerolsn-glycerol-3-phosphate 3-phosphatidyltransferase, EC 2.7.8.5
   CDP-1,2-diisotetradecanoylglycerol (12-methyl-tridecanoyl, iso-C14) + Glycerol 3-phosphate → CMP + H+ + Phosphatidylglycerophosphate (12-methyltridecanoyl, iso-C14)  (cytosol)
   Genes: pgsA [WP_002296025.1] or EFQG_RS10300 or EFQG_RS14840

84. isotetradecanoyl-Phosphatidylglycerophosphate phosphohydrolase, EC 3.1.3.27
   H2O + Phosphatidylglycerophosphate (12-methyltridecanoyl, iso-C14) → Phosphatidylglycerol (12-methyltridecanoyl, iso-C14) + phosphate  (cytosol)
   Genes: E6A31_RS10080 [WP_002287163.1]

85. isopentadecanoyl-glycerol-3-phosphate O-acyltransferase, EC 2.3.1.15
   Glycerol 3-phosphate + H+ + fa3coa,Iso-C15:0 CoA Isopentadecanoyl-CoA → 1-isopentadecanoyl-sn-glycerol 3-phosphate (13-methyl-tetradecanoyl, iso-C15) + CoA  (cytosol)
   Genes: plsY [WP_002296995.1] or (EFQG_RS09240 and EFQG_RS08090)

86. isopentadecanoyl-1-acylglycerol-3-phosphate O-acyltransferase, EC 2.3.1.51
   1-isopentadecanoyl-sn-glycerol 3-phosphate (13-methyl-tetradecanoyl, iso-C15) + fa3coa,Iso-C15:0 CoA Isopentadecanoyl-CoA → CoA + H+ + 1,2-diisopentadecanoyl-sn-glycerol 3-phosphate (13-methyl-tetradecanoyl, iso-C15)  (cytosol)
   Genes: E6A31_RS11725 [WP_002288956.1] or EFQG_RS12960

87. isopentadecanoyl-phosphatidate cytidylyltransferase, EC 2.7.7.41
   CTP + H+ + 1,2-diisopentadecanoyl-sn-glycerol 3-phosphate (13-methyl-tetradecanoyl, iso-C15) → CDP-1,2-diisopentadecanoylglycerol (13-methyl-tetradecanoyl, iso-C15) + Diphosphate  (cytosol)
   Genes: EFQG_RS16860 or E6A31_RS07860 [WP_002294135.1]

88. isopentadecanoyl-CDPdiacylglycerolsn-glycerol-3-phosphate 3-phosphatidyltransferase, EC 2.7.8.5
   CDP-1,2-diisopentadecanoylglycerol (13-methyl-tetradecanoyl, iso-C15) + Glycerol 3-phosphate → CMP + H+ + Phosphatidylglycerophosphate (13-methyltetradecanoyl, iso-C15)  (cytosol)
   Genes: pgsA [WP_002296025.1] or EFQG_RS14840 or EFQG_RS10300

89. isopentadecanoyl-Phosphatidylglycerophosphate phosphohydrolase, EC 3.1.3.27
   H2O + Phosphatidylglycerophosphate (13-methyltetradecanoyl, iso-C15) → Phosphatidylglycerol (13-methyltetradecanoyl, iso-C15) + phosphate  (cytosol)
   Genes: E6A31_RS10080 [WP_002287163.1]

90. isohexadecanoyl-glycerol-3-phosphate O-acyltransferase, EC 2.3.1.15
   Glycerol 3-phosphate + H+ + fa6coa,Iso-C16:0 CoA Isohexadecanoyl-CoA → 1-isohexadecanoyl-sn-glycerol 3-phosphate (14-methyl-pentadecanoyl, iso-C16) + CoA  (cytosol)
   Genes: plsY [WP_002296995.1] or (EFQG_RS09240 and EFQG_RS08090)

91. isohexadecanoyl-1-acylglycerol-3-phosphate O-acyltransferase, EC 2.3.1.51
   1-isohexadecanoyl-sn-glycerol 3-phosphate (14-methyl-pentadecanoyl, iso-C16) + fa6coa,Iso-C16:0 CoA Isohexadecanoyl-CoA → CoA + H+ + 1,2-diisohexadecanoyl-sn-glycerol 3-phosphate (14-methyl-pentadecanoyl, iso-C16)  (cytosol)
   Genes: E6A31_RS11725 [WP_002288956.1] or EFQG_RS12960

92. isohexadecanoyl-phosphatidate cytidylyltransferase, EC 2.7.7.41
   CTP + H+ + 1,2-diisohexadecanoyl-sn-glycerol 3-phosphate (14-methyl-pentadecanoyl, iso-C16) → CDP-1,2-diisohexadecanoylglycerol (14-methyl-pentadecanoyl, iso-C16) + Diphosphate  (cytosol)
   Genes: E6A31_RS07860 [WP_002294135.1] or EFQG_RS16860

93. isohexadecanoyl-CDPdiacylglycerolsn-glycerol-3-phosphate 3-phosphatidyltransferase, EC 2.7.8.5
   CDP-1,2-diisohexadecanoylglycerol (14-methyl-pentadecanoyl, iso-C16) + Glycerol 3-phosphate → CMP + H+ + Phosphatidylglycerophosphate (14-methylpentadecanoyl, iso-C16)  (cytosol)
   Genes: pgsA [WP_002296025.1] or EFQG_RS14840 or EFQG_RS10300

94. isohexadecanoyl-Phosphatidylglycerophosphate phosphohydrolase, EC 3.1.3.27
   H2O + Phosphatidylglycerophosphate (14-methylpentadecanoyl, iso-C16) → Phosphatidylglycerol (14-methylpentadecanoyl, iso-C16) + phosphate  (cytosol)
   Genes: E6A31_RS10080 [WP_002287163.1]

95. isoheptadecanoyl-glycerol-3-phosphate O-acyltransferase, EC 2.3.1.15
   Glycerol 3-phosphate + fa11coa, Iso-C17:0 CoA Isoheptadecanoyl-CoA → 1-isoheptadecanoyl-sn-glycerol 3-phosphate (15-methyl-hexadecanoyl, iso-C17) + CoA  (cytosol)
   Genes: plsY [WP_002296995.1] or (EFQG_RS08090 and EFQG_RS09240)

96. isoheptadecanoyl-1-acylglycerol-3-phosphate O-acyltransferase, EC 2.3.1.51
   1-isoheptadecanoyl-sn-glycerol 3-phosphate (15-methyl-hexadecanoyl, iso-C17) + fa11coa, Iso-C17:0 CoA Isoheptadecanoyl-CoA → CoA + 1,2-diisoheptadecanoyl-sn-glycerol 3-phosphate (15-methyl-hexadecanoyl, iso-C17)  (cytosol)
   Genes: E6A31_RS11725 [WP_002288956.1] or EFQG_RS12960

97. isoheptadecanoyl-phosphatidate cytidylyltransferase, EC 2.7.7.41
   CTP + H+ + 1,2-diisoheptadecanoyl-sn-glycerol 3-phosphate (15-methyl-hexadecanoyl, iso-C17) → CDP-1,2-diisoheptadecanoylglycerol (15-methyl-hexadecanoyl, iso-C17) + Diphosphate  (cytosol)
   Genes: E6A31_RS07860 [WP_002294135.1] or EFQG_RS16860

98. isoheptadecanoyl-CDPdiacylglycerolsn-glycerol-3-phosphate 3-phosphatidyltransferase, EC 2.7.8.5
   CDP-1,2-diisoheptadecanoylglycerol (15-methyl-hexadecanoyl, iso-C17) + Glycerol 3-phosphate → CMP + H+ + Phosphatidylglycerophosphate (15-methyl-hexadecanoyl, iso-C17)  (cytosol)
   Genes: pgsA [WP_002296025.1] or EFQG_RS14840 or EFQG_RS10300

99. isoheptadecanoyl-Phosphatidylglycerophosphate phosphohydrolase, EC 3.1.3.27
   H2O + Phosphatidylglycerophosphate (15-methyl-hexadecanoyl, iso-C17) → Phosphatidylglycerol (15-methyl-hexadecanoyl, iso-C17) + phosphate  (cytosol)
   Genes: E6A31_RS10080 [WP_002287163.1]

100. isoheptadecanoyl-CDPdiacylglycerol-serine O-phosphatidyltransferase, EC 2.7.8.8
   CDP-1,2-diisoheptadecanoylglycerol (15-methyl-hexadecanoyl, iso-C17) + L-serine → CMP + H+ + Phosphatidylserine (15-methyl-hexadecanoyl, iso-C17)  (cytosol)

101. isoheptadecanoyl-phosphatidylserine decarboxylase, EC 4.1.1.65
   H+ + Phosphatidylserine (15-methyl-hexadecanoyl, iso-C17) → CO2 + Phosphatidylethanolamine (15-methyl-hexadecanoyl, iso-C17)  (cytosol)

102. isoheptadecanoyl-phosphatidic acid phosphatase, EC 3.1.3.4
   H2O + 1,2-diisoheptadecanoyl-sn-glycerol 3-phosphate (15-methyl-hexadecanoyl, iso-C17) → 1,2-Diisoheptadecanoyl-sn-glycerol + phosphate  (cytosol)

103. isoheptadecanoyl-Diacylglycerol kinase, EC 2.7.1.107
   1,2-Diisoheptadecanoyl-sn-glycerol + ATP → ADP + H+ + 1,2-diisoheptadecanoyl-sn-glycerol 3-phosphate (15-methyl-hexadecanoyl, iso-C17)  (cytosol)
   Genes: E6A31_RS02605 [WP_002288550.1] or E6A31_RS07250 [WP_002288343.1] or EFQG_RS16040 or E6A31_RS11590 [WP_002303130.1] or E6A31_RS04595 [WP_002295336.1] or E6A31_RS07520 [WP_002288471.1]

104. glycerol-3-phosphate cytidylyltransferase, EC 2.7.7.39
   CTP + Glycerol 3-phosphate + H+ → CDPglycerol + Diphosphate  (cytosol)

105. Glycerol-3-Phosphate Dehydrogenase (NAD), EC 1.1.1.94
   Glycerol 3-phosphate + NAD+ ⇌ Dihydroxyacetone phosphate + H+ + NADH  (cytosol)
   Genes: (EFQG_RS15860 or EFQG_RS13850) or (EFQG_RS13850 or EFQG_RS15860)

106. Alkaline Phosphatase, EC 3.1.3.1
   Dihydroxyacetone phosphate + H2O → glycerone + phosphate  (cytosol)
   Genes: WP_002303943.1 or E6A31_RS02715 [WP_002293776.1]

107. glycerol-3-phosphate dehydrogenase (NADP), EC 1.1.1.94
   Glycerol 3-phosphate + NADP+ → Dihydroxyacetone phosphate + H+ + NADPH  (cytosol)
   Genes: (EFQG_RS15860 or EFQG_RS13850) or (EFQG_RS13850 or EFQG_RS15860)

108. glycerol-3-phosphate dehydrogenase (ubiquinone-8), EC 1.1.99.5
   Glycerol 3-phosphate + Ubiquinone-8 → Dihydroxyacetone phosphate + Ubiquinol-8  (cytosol)
   Genes: WP_002305572.1 or E6A31_RS10220 [WP_002287121.1]

109. glycerol 3 phosphate dehydrogenase FAD, EC 1.1.5.3
   FAD + Glycerol 3-phosphate → Dihydroxyacetone phosphate + FADH2  (cytosol)
   Genes: WP_002305572.1 or E6A31_RS10220 [WP_002287121.1]

110. glycerol 3 phosphate oxidase, EC 1.1.3.21
   Glycerol 3-phosphate + O2 → Dihydroxyacetone phosphate + Hydrogen peroxide  (cytosol)
   Genes: WP_002294666.1 or EFQG_RS10285

111. Glycerophosphodiester glycerophosphohydrolase
   Glycerophosphodiester + H2O ⇌ Glycerol 3-phosphate + H+ + alcohol  (cytosol)
   Genes: E6A31_RS09585 [WP_002289404.1]

112. N-Acyl-L-amino-acid amidohydrolase
   N-Acyl-L-amino acid + H2O ⇌ R total + H+ + L-2-Amino acid  (cytosol)
   Genes: E6A31_RS09145 [WP_002303488.1]

113. apolipoprotein N acyl transferase, EC 2.3.1.-
   Acetyl-CoA + H2O + 2,3,4,5-Tetrahydrodipicolinate ⇌ N Acetyl L 2 amino 6 oxopimelate + CoA  (cytosol)
   Genes: 565657.5.1116.peg

114. CTP:D-fructose-6-phosphate 1-phosphotransferase
   CTP + D-Fructose 6-phosphate ⇌ CDP + D-Fructose 1,6-bisphosphate + H+  (cytosol)
   Genes: E6A31_RS02690 [WP_002293834.1] or EFQG_RS10655 or EFQG_RS09825 or EFQG_RS12045

115. diacylglycerol kinase (n-C12:0), EC 2.7.1.107
   1,2-Diacyl-sn-glycerol (didodecanoyl, n-C12:0) + ATP → ADP + H+ + 1,2-didodecanoyl-sn-glycerol 3-phosphate  (cytosol)
   Genes: EFQG_RS16040 or E6A31_RS11590 [WP_002303130.1] or E6A31_RS04595 [WP_002295336.1] or E6A31_RS07520 [WP_002288471.1] or E6A31_RS02605 [WP_002288550.1] or E6A31_RS07250 [WP_002288343.1]

116. diacylglycerol kinase (n-C14:0), EC 2.7.1.107
   1,2-Diacyl-sn-glycerol (ditetradecanoyl, n-C14:0) + ATP → ADP + H+ + 1,2-ditetradecanoyl-sn-glycerol 3-phosphate  (cytosol)
   Genes: E6A31_RS07250 [WP_002288343.1] or E6A31_RS02605 [WP_002288550.1] or E6A31_RS04595 [WP_002295336.1] or E6A31_RS07520 [WP_002288471.1] or EFQG_RS16040 or E6A31_RS11590 [WP_002303130.1]

117. diacylglycerol kinase (n-C14:1), EC 2.7.1.107
   1,2-Diacyl-sn-glycerol (ditetradec-7-enoyl, n-C14:1) + ATP → ADP + H+ + 1,2-ditetradec-7-enoyl-sn-glycerol 3-phosphate  (cytosol)
   Genes: E6A31_RS07250 [WP_002288343.1] or E6A31_RS02605 [WP_002288550.1] or E6A31_RS04595 [WP_002295336.1] or E6A31_RS07520 [WP_002288471.1] or E6A31_RS11590 [WP_002303130.1] or EFQG_RS16040

118. diacylglycerol kinase (n-C16:0), EC 2.7.1.107
   1,2-Diacyl-sn-glycerol (dihexadecanoyl, n-C16:0) + ATP → ADP + H+ + 1,2-dihexadecanoyl-sn-glycerol 3-phosphate  (cytosol)
   Genes: E6A31_RS07250 [WP_002288343.1] or E6A31_RS02605 [WP_002288550.1] or E6A31_RS04595 [WP_002295336.1] or E6A31_RS07520 [WP_002288471.1] or E6A31_RS11590 [WP_002303130.1] or EFQG_RS16040

119. diacylglycerol kinase (n-C16:1), EC 2.7.1.107
   1,2-Diacyl-sn-glycerol (dihexadec-9-enoyl, n-C16:1) + ATP → ADP + H+ + 1,2-dihexadec-9-enoyl-sn-glycerol 3-phosphate  (cytosol)
   Genes: E6A31_RS11590 [WP_002303130.1] or EFQG_RS16040 or E6A31_RS04595 [WP_002295336.1] or E6A31_RS07520 [WP_002288471.1] or E6A31_RS02605 [WP_002288550.1] or E6A31_RS07250 [WP_002288343.1]

120. diacylglycerol kinase (n-C18:0), EC 2.7.1.107
   1,2-Diacyl-sn-glycerol (dioctadecanoyl, n-C18:0) + ATP → ADP + H+ + 1,2-dioctadecanoyl-sn-glycerol 3-phosphate  (cytosol)
   Genes: E6A31_RS07250 [WP_002288343.1] or E6A31_RS02605 [WP_002288550.1] or E6A31_RS04595 [WP_002295336.1] or E6A31_RS07520 [WP_002288471.1] or E6A31_RS11590 [WP_002303130.1] or EFQG_RS16040

121. diacylglycerol kinase (n-C18:1), EC 2.7.1.107
   1,2-Diacyl-sn-glycerol (dioctadec-11-enoyl, n-C18:1) + ATP → ADP + H+ + 1,2-dioctadec-11-enoyl-sn-glycerol 3-phosphate  (cytosol)
   Genes: EFQG_RS16040 or E6A31_RS11590 [WP_002303130.1] or E6A31_RS07520 [WP_002288471.1] or E6A31_RS04595 [WP_002295336.1] or E6A31_RS02605 [WP_002288550.1] or E6A31_RS07250 [WP_002288343.1]

122. Ethanolamine-Phosphate Cytidylyltransferase, EC 2.7.7.14
   (2-Aminoethyl)phosphonate + CTP + H+ → CMP-2-aminoethylphosphonate + Diphosphate  (cytosol)
   Genes: EFQG_RS17310

123. Glycerol 1,2-cyclic phosphate 2-glycerophosphohydrolase
   Glycerol 1,2-cyclic phosphate + H2O ⇌ DL-Glyceryl 1-phosphate  (cytosol)
   Genes: E6A31_RS09585 [WP_002289404.1]

124. Glycerophosphodiester Phosphodiesterase (Glycerophosphocholine), EC 3.1.4.2, 3.1.4.46
   sn-Glycero-3-phosphocholine + H2O → Choline + Glycerol 3-phosphate + H+  (cytosol)
   Genes: (WP_002287775.1 or EFQG_RS18135 or EFQG_RS15180) or E6A31_RS09585 [WP_002289404.1]

125. Choline dehydrogenase (NADP)
   Choline + NADP+ ⇌ betaine aldehyde + H+ + NADPH  (cytosol)
   Genes: EFQG_RS13665 or WP_002305509.1 or E6A31_RS00955 [WP_002294206.1] or WP_002287572.1 or EFQG_RS09715 or EFQG_RS14270 or E6A31_RS02965 [WP_002287048.1] or E6A31_RS13330 [WP_002288131.1]

126. Choline Kinase, EC 2.7.1.32
   ATP + Choline → ADP + choline phosphate(1-) + H+  (cytosol)
   Genes: EFQG_RS09820 or mvk [WP_002288231.1]

127. Glycerophosphodiester phosphodiesterase (Glycerophosphoethanolamine), EC 3.1.4.46
   sn-Glycero-3-phosphoethanolamine + H2O → Ethanolamine + Glycerol 3-phosphate + H+  (cytosol)
   Genes: (EFQG_RS18135 or EFQG_RS15180 or WP_002287775.1) or E6A31_RS09585 [WP_002289404.1]

128. Glycerophosphodiester phosphodiesterase (Glycerophosphoglycerol), EC 3.1.4.46
   Glycerophosphoglycerol + H2O → Glycerol 3-phosphate + Glycerol + H+  (cytosol)
   Genes: EFQG_RS15180 or EFQG_RS18135 or WP_002287775.1

129. anteisopentadecanoyl-Diacylglycerol kinase, EC 2.7.1.107
   1,2-Dianteisopentadecanoyl-sn-glycerol + ATP → ADP + H+ + 1,2-dianteisopentadecanoyl-sn-glycerol 3-phosphate (12-methyl-tetradecanoyl, anteiso-C15)  (cytosol)
   Genes: EFQG_RS16040 or E6A31_RS11590 [WP_002303130.1] or E6A31_RS07520 [WP_002288471.1] or E6A31_RS04595 [WP_002295336.1] or E6A31_RS02605 [WP_002288550.1] or E6A31_RS07250 [WP_002288343.1]

130. isohexadecanoyl-Diacylglycerol kinase, EC 2.7.1.107
   1,2-Diisohexadecanoyl-sn-glycerol + ATP → ADP + H+ + 1,2-diisohexadecanoyl-sn-glycerol 3-phosphate (14-methyl-pentadecanoyl, iso-C16)  (cytosol)
   Genes: E6A31_RS07520 [WP_002288471.1] or E6A31_RS04595 [WP_002295336.1] or E6A31_RS11590 [WP_002303130.1] or EFQG_RS16040 or E6A31_RS07250 [WP_002288343.1] or E6A31_RS02605 [WP_002288550.1]

131. isopentadecanoyl-Diacylglycerol kinase, EC 2.7.1.107
   1,2-Diisopentadecanoyl-sn-glycerol + ATP → ADP + H+ + 1,2-diisopentadecanoyl-sn-glycerol 3-phosphate (13-methyl-tetradecanoyl, iso-C15)  (cytosol)
   Genes: E6A31_RS11590 [WP_002303130.1] or EFQG_RS16040 or E6A31_RS07520 [WP_002288471.1] or E6A31_RS04595 [WP_002295336.1] or E6A31_RS02605 [WP_002288550.1] or E6A31_RS07250 [WP_002288343.1]

132. isotetradecanoyl-Diacylglycerol kinase, EC 2.7.1.107
   1,2-Diisotetradecanoyl-sn-glycerol + ATP → ADP + H+ + 1,2-diisotetradecanoyl-sn-glycerol 3-phosphate (12-methyl-tridecanoyl, iso-C14)  (cytosol)
   Genes: E6A31_RS07250 [WP_002288343.1] or E6A31_RS02605 [WP_002288550.1] or E6A31_RS04595 [WP_002295336.1] or E6A31_RS07520 [WP_002288471.1] or E6A31_RS11590 [WP_002303130.1] or EFQG_RS16040

133. Lysolecithin 2,3-acylmutase
   2-Acyl-Sn-Glycero-3-Phosphocholine ⇌ lysophosphatidylcholine  (cytosol)
   Genes: glmM [WP_002287824.1] or EFQG_RS16625

134. Phosphoethanolamine Cytidyltransferase, EC 2.7.7.14
   CTP + O-phosphonatoethanaminium(1-) + H+ → CDP-ethanolamine(1-) + Diphosphate  (cytosol)
   Genes: EFQG_RS17310

135. Alkyl Acylglycerol Phosphoethanolamine Transferase
   1-alkyl 2-acylglycerol + CDP-ethanolamine(1-) + H+ → 1-alkyl 2-acylglycerol 3-phosphoethanolamine + CMP + H2O  (cytosol)
   Genes: mraY [WP_002286639.1] or EFQG_RS11040

Subsystem: Glycerophospholipid metabolism